Riboflavin metabolism - Halomonas sp. MS1
KEGG pathway hams00740
Organism: Halomonas sp. MS1 (Prokaryotes > Bacteria > other Gammaproteobacteria > Halomonas)
Projected from a reference pathway through KEGG orthologs, so not all of it need apply to this organism.
Only part of this genome's gene assignments is listed here.
Class: Metabolism > Metabolism of cofactors and vitamins

Reactions
* GTP => 2,5-Diamino-6-(5-phospho-D-ribosylamino)pyrimidin-4(3H)-one. GTP + 4 H2O <=> Formate + 2,5-Diamino-6-(5-phospho-D-ribosylamino)pyrimidin-4(3H)-one + 2 Orthophosphate (R00425, EC 3.5.4.25). Catalysed by GTP cyclohydrolase II: ribA (NF683_06090), ribA (NF683_12330); 3,4-dihydroxy 2-butanone 4-phosphate synthase / GTP cyclohydrolase II: ribBA (NF683_21005).
* 2,5-Diamino-6-(5-phospho-D-ribosylamino)pyrimidin-4(3H)-one => 5-Amino-6-(5'-phosphoribosylamino)uracil. 2,5-Diamino-6-(5-phospho-D-ribosylamino)pyrimidin-4(3H)-one + H2O <=> 5-Amino-6-(5'-phosphoribosylamino)uracil + Ammonia (R03459, EC 3.5.4.26). Catalysed by diaminohydroxyphosphoribosylaminopyrimidine deaminase / 5-amino-6-(5-phosphoribosylamino)uracil reductase: ribD (NF683_21010).
* 5-Amino-6-(5'-phosphoribosylamino)uracil => 5-Amino-6-(5'-phospho-D-ribitylamino)uracil. 5-Amino-6-(5'-phospho-D-ribitylamino)uracil + NADP+ <=> 5-Amino-6-(5'-phosphoribosylamino)uracil + NADPH + H+ (R03458, EC 1.1.1.193). Catalysed by diaminohydroxyphosphoribosylaminopyrimidine deaminase / 5-amino-6-(5-phosphoribosylamino)uracil reductase: ribD.
* D-Ribulose 5-phosphate => L-3,4-Dihydroxybutan-2-one 4-phosphate. D-Ribulose 5-phosphate <=> L-3,4-Dihydroxybutan-2-one 4-phosphate + Formate (R07281, EC 4.1.99.12). Catalysed by 3,4-dihydroxy 2-butanone 4-phosphate synthase / GTP cyclohydrolase II: ribBA.
* Reduced FMN => Dimethylbenzimidazole. Reduced FMN + Oxygen <=> Dimethylbenzimidazole + D-Erythrose 4-phosphate + H2O (R09083, EC 1.13.11.79). Catalysed by 5,6-dimethylbenzimidazole synthase: bluB (NF683_00930).
* Prenol => Dimethylallyl phosphate. Prenol + ATP <=> Dimethylallyl phosphate + ADP (R12897, EC 2.7.1.-). Catalysed by hydroxyethylthiazole kinase: thiM (NF683_08225).

Modules complete in this genome
* Riboflavin biosynthesis, plants and bacteria, GTP => riboflavin/FMN/FAD (M00125)
